Galactose metabolism in Streptococcus mutans A19
Subsystem of AGORA2 Streptococcus mutans A19, a genome-scale metabolic model of Streptococcus mutans A19, version 2.01. It holds 11 reactions and 16 genes.

1. 6-phospho-beta-galactosidase (6PGALSZ), EC 3.2.1.85
   H2O + Lactose 6-phosphate <-> 6-Phospho-D-galactose + D-glucose  (cytosol)

2. 6-phospho-beta-galactosidase (6PGALSZ2i), EC 3.2.1.85
   H2O + Lactose 6-phosphate <-> 6-Phospho-D-galactose + beta D-glucose  (cytosol)
   Genes: WP_002266230.1 or SMU58_RS03125

3. galactose-6-phosphate isomerase (GAL6PI), EC 5.3.1.26
   6-Phospho-D-galactose <-> D-Tagatose 6-phosphate  (cytosol)
   Genes: SMU58_RS01075 or SMU58_RS01080

4. 2-dehydro-3-deoxy-6-phosphogalactonate aldolase (DDPGALA), EC 4.1.2.21
   2-Dehydro-3-deoxy-D-galactonate 6-phosphate <-> Glyceraldehyde 3-phosphate + Pyruvate  (cytosol)
   Genes: SMU58_RS05185 or WP_002267979.1

5. Tagatose-bisphosphate aldolase (TGBPA), EC 4.1.2.40
   D-Tagatose 1,6-biphosphate <-> Dihydroxyacetone phosphate + Glyceraldehyde 3-phosphate  (cytosol)

6. Galactokinase (GALK), EC 2.7.1.6
   ATP + D-Galactose -> ADP + D-galactopyranose 1-phosphate + H+  (cytosol)
   Genes: SMU58_RS04370 or WP_002282716.1

7. Galactose-1-Phosphate Uridylyltransferase (GALT), EC 2.7.7.10, 2.7.7.64
   D-galactopyranose 1-phosphate + H+ + UTP <-> Diphosphate + UDP-D-galactose(2-)  (cytosol)
   Genes: WP_002282715.1 or SMU58_RS04375

8. UDPglucose 4-Epimerase (UDPG4E), EC 5.1.3.2
   UDPglucose <-> UDP-D-galactose(2-)  (cytosol)
   Genes: WP_002262881.1 or SMU58_RS05660 or SMU58_RS04380

9. UDPglucose-Hexose-1-Phosphate Uridylyltransferase (UGLT), EC 2.7.7.12
   D-galactopyranose 1-phosphate + UDPglucose <-> D-Glucose 1-phosphate + UDP-D-galactose(2-)  (cytosol)

10. UTP-Glucose-1-Phosphate Uridylyltransferase (GALU), EC 2.7.7.9
   D-Glucose 1-phosphate + H+ + UTP <-> Diphosphate + UDPglucose  (cytosol)
   Genes: WP_002268014.1 or SMU58_RS06370

11. 1,4-Lactone hydroxyacylhydrolase (LHAH)
   1,4-Lactone + H2O <-> 4-Hydroxyacid + H+  (cytosol)
   Genes: WP_002268980.1

Genes: WP_002266230.1, SMU58_RS03125, SMU58_RS05185, WP_002267979.1, SMU58_RS01075, SMU58_RS01080, SMU58_RS04370, WP_002282716.1, WP_002282715.1, SMU58_RS04375, WP_002268014.1, SMU58_RS06370, WP_002268980.1, WP_002262881.1, SMU58_RS05660, SMU58_RS04380